Path2Models BMID000000141712: Lysine biosynthesis
Organism: Enterococcus faecium (strain Aus0004)
12 reactions and 11 genes.
The model assigns no subsystems; reactions are grouped by the KEGG pathway of their KEGG reaction, so a group may be only a fragment of its pathway. Arrows are two-way because the pipeline did not curate directions.

1. ATP:L-aspartate 4-phosphotransferase (MNXR861_i), EC 2.7.2.4
   ATP + L-aspartate(1-) <=> 4-phosphonato-L-aspartic acid(2-) + ADP  (intracellular)
   Genes: EFAU004_00472
   KEGG R00480

2. L-Aspartate-4-semialdehyde:NADP+ oxidoreductase (phosphorylating) (MNXR832_i), EC 1.2.1.11
   H(+) + 4-phosphonato-L-aspartic acid(2-) + NADPH <=> L-aspartate 4-semialdehyde + NADP(+) + phosphate  (intracellular)
   Genes: EFAU004_00471
   KEGG R02291

3. L-aspartate-4-semialdehyde hydro-lyase [adding pyruvate and cyclizing; (2S,4S)-4-hydroxy-2,3,4,5-tetrahydrodipicolinate-forming] (MNXR61396_i), EC 4.3.3.-, 4.3.3.7
   pyruvate + L-aspartate 4-semialdehyde <=> H(+) + H2O + (4S)-4-hydroxy-2,3,4,5-tetrahydro-(2S)-dipicolinate  (intracellular)
   Genes: EFAU004_00468
   KEGG R10147

4. 2,3,4,5-Tetrahydrodipicolinate:NADP+ oxidoreductase (MNXR1556_i), EC 1.3.1.26
   H(+) + NADPH + (S)-2,3-dihydrodipicolinate <=> (S)-2,3,4,5-tetrahydrodipicolinate(2-) + NADP(+)  (intracellular)
   Genes: EFAU004_00469
   KEGG R04199

5. 2,3,4,5-Tetrahydrodipicolinate:NAD+ oxidoreductase (MNXR15595_i), EC 1.3.1.26
   H(+) + NADH(2-) + (S)-2,3-dihydrodipicolinate <=> (S)-2,3,4,5-tetrahydrodipicolinate(2-) + NAD(+)  (intracellular)
   Genes: EFAU004_00469
   KEGG R04198

6. Acetyl-CoA:L-2,3,4,5-tetrahydrodipicolinate N2-acetyltransferase (MNXR7835_i), EC 2.3.1.89
   H2O + acetyl-CoA(4-) + (S)-2,3,4,5-tetrahydrodipicolinate(2-) <=> CoA + (S)-2-acetamido-6-oxopimelate(2-)  (intracellular)
   Genes: EFAU004_00470
   KEGG R04364

7. R04467 (MNXR36038_i), EC 2.6.1.-
   (S)-2-acetamido-6-oxopimelate(2-) + L-glutamate <=> N-acetyl-LL-2,6-diaminopimelate(1-) + 2-oxoglutarate  (intracellular)
   Genes: EFAU004_00474
   KEGG R04467

8. UDP-N-acetylmuramoyl-L-alanyl-D-glutamyl-meso-2,6-diaminoheptanedioate:D-alanyl-D-alanine ligase(ADP-forming) (MNXR5251_i), EC 6.3.2.10, 6.3.2.15
   H(+) + UDP-N-acetylmuramoyl-L-alanyl-D-glutamyl-6-carboxy-L-lysyl-D-alanyl-D-alanine + ADP + phosphate <=> UDP-N-acetylmuramoyl-L-alanyl-D-gamma-glutamyl-meso-2,6-diaminoheptanedioate(4-) + ATP + D-alanyl-D-alanine  (intracellular)
   Genes: EFAU004_00217
   KEGG R04617

9. UDP-N-acetylmuramoyl-L-alanyl-D-glutamate:(L)-meso-2,6-diaminoheptanedioate gamma-ligase (ADP-forming) (MNXR5186_i), EC 6.3.2.13
   H(+) + UDP-N-acetylmuramoyl-L-alanyl-D-gamma-glutamyl-meso-2,6-diaminoheptanedioate(4-) + ADP + phosphate <=> ATP + meso-2,6-diaminopimelic acid dizwitterion + UDP-N-acetylmuramoyl-L-alanyl-D-glutamate(4-)  (intracellular)
   Genes: EFAU004_02313
   KEGG R02788

10. LL-2,6-Diaminoheptanedioate 2-epimerase (MNXR1432_i), EC 5.1.1.7
   (2S,6S)-2,6-diaminopimelic acid dizwitterion <=> meso-2,6-diaminopimelic acid dizwitterion  (intracellular)
   Genes: EFAU004_00467
   KEGG R02735

11. meso-2,6-diaminoheptanedioate carboxy-lyase (L-lysine-forming) (MNXR1430_i), EC 4.1.1.20
   H(+) + meso-2,6-diaminopimelic acid dizwitterion <=> CO(2) + L-lysinium(1+)  (intracellular)
   Genes: EFAU004_00466
   KEGG R00451

12. N-Succinyl-LL-2,6-diaminoheptanedioate amidohydrolase (MNXR4792_i), EC 3.5.1.18
   succinate(2-) + (2S,6S)-2,6-diaminopimelic acid dizwitterion <=> N-(3-carboxylatopropionyl)-LL-2,6-diaminopimelate(2-) + H2O  (intracellular)
   Genes: EFAU004_02072
   KEGG R02734